biotin biosynthesis from 8-amino-7-oxononanoate III in an organism or community that the file does not name
Subsystem of IAI1 (PaulineGHG/aucomana), a genome-scale metabolic model of an organism or community that the file does not name. It holds 3 reactions and 3 genes.

1. dethiobiotin synthetase (RXN1ZN3-10)
   ATP + (7R,8S)-8-amino-7-(carboxyamino)nonanoate => dethiobiotin + phosphate + ADP + H+  (cytosol)
   Genes: (ECIAI1_1643) or (ECIAI1_0813)

2. biotin synthase (RXN-17472)
   S-adenosyl-L-methionine + a sulfurated + dethiobiotin + 2 a reduced [2Fe-2S] ferredoxin + H+ => an unsulfurated + 4,5-secobiotin + 5'-deoxyadenosine + L-methionine + 2 an oxidized [2Fe-2S] ferredoxin  (cytosol)
   Genes: ECIAI1_0810

3. biotin synthase (RXN-17473)
   S-adenosyl-L-methionine + 4,5-secobiotin => biotin + 5'-deoxyadenosine + L-methionine + H+  (cytosol)
   Genes: ECIAI1_0810